Purine and Pyrimidine Biosynthesis in an organism or community that the file does not name
Subsystem of SRR9275455.asm1 (Gibbons-Lab/2021_microbiome_course_data), a genome-scale metabolic model of an organism or community that the file does not name. It holds 28 reactions and 32 genes.
The model file names no subsystems; reactions are grouped by the subsystem or pathway that their identifiers have in BiGG, VMH, KEGG or MetaCyc, so a group may be only a fragment of its pathway.

1. Adenylosuccinate synthase (ADSS), EC 6.3.4.4
   L-Aspartate + GTP + IMP -> N6-(1,2-Dicarboxyethyl)-AMP + GDP + 2 H+ + Phosphate  (cytosol)
   Genes: k141_41_74
   Rhea 15753, 15754; KEGG R01135; MetaNetX MNXR95495

2. Adenylsuccinate lyase (ADSL1r), EC 4.3.2.2
   N6-(1,2-Dicarboxyethyl)-AMP <-> AMP + Fumarate  (cytosol)
   Genes: k141_31_19 or k141_39_100
   Rhea 16853, 16854; KEGG R01083; MetaNetX MNXR95493

3. Adenylosuccinate lyase (ADSL2r), EC 4.3.2.2
   (S)-2-[5-Amino-1-(5-phospho-D-ribosyl)imidazole-4-carboxamido]succinate <-> 5-Amino-1-(5-Phospho-D-ribosyl)imidazole-4-carboxamide + Fumarate  (cytosol)
   Genes: k141_31_19 or k141_39_100
   Rhea 23920, 23921; KEGG R04559; MetaNetX MNXR108966

4. Phosphoribosylaminoimidazolecarboxamide formyltransferase (AICART), EC 2.1.2.3
   10-Formyltetrahydrofolate + 5-Amino-1-(5-Phospho-D-ribosyl)imidazole-4-carboxamide <-> 5-Formamido-1-(5-phospho-D-ribosyl)imidazole-4-carboxamide + 5,6,7,8-Tetrahydrofolate  (cytosol)
   Genes: k141_33_29
   Rhea 22192, 22193; KEGG R04560; MetaNetX MNXR95639

5. IMP cyclohydrolase (IMPC), EC 2.1.2.3, 3.5.4.10
   H2O + IMP <-> 5-Formamido-1-(5-phospho-D-ribosyl)imidazole-4-carboxamide  (cytosol)
   Genes: k141_33_29
   Rhea 18445, 18446; KEGG R01127; MetaNetX MNXR100783

6. Phosphoribosylglycinamide formyltransferase (GARFT), EC 2.1.2.2
   10-Formyltetrahydrofolate + N1-(5-Phospho-D-ribosyl)glycinamide <-> N2-Formyl-N1-(5-phospho-D-ribosyl)glycinamide + H+ + 5,6,7,8-Tetrahydrofolate  (cytosol)
   Genes: k141_39_32 or k141_39_51
   Rhea 15053, 15054; KEGG R04325; MetaNetX MNXR99623

7. Phosphoribosylformylglycinamidine synthase (PRFGS), EC 6.3.5.3
   ATP + N2-Formyl-N1-(5-phospho-D-ribosyl)glycinamide + L-Glutamine + H2O -> ADP + 2-(Formamido)-N1-(5-phospho-D-ribosyl)acetamidine + L-Glutamate + 2 H+ + Phosphate  (cytosol)
   Genes: k141_39_49
   Rhea 17129, 17130; MetaNetX MNXR138721

8. Phosphoribosylaminoimidazole synthase (PRAIS), EC 6.3.3.1
   ATP + 2-(Formamido)-N1-(5-phospho-D-ribosyl)acetamidine -> ADP + 5-amino-1-(5-phospho-D-ribosyl)imidazole + H+ + Phosphate  (cytosol)
   Genes: k141_39_32 or k141_39_33
   Rhea 23032, 23033; MetaNetX MNXR138720

9. Phosphoribosylaminoimidazole carboxylase (AIRC2), EC 6.3.4.18
   5-amino-1-(5-phospho-D-ribosyl)imidazole + ATP + Bicarbonate -> 5-phosphoribosyl-5-carboxyaminoimidazole + ADP + H+ + Phosphate  (cytosol)
   Genes: k141_39_25 or k141_39_26
   Rhea 19317, 19318; MetaNetX MNXR95644

10. Phosphoribosylaminoimidazole carboxylase (mutase rxn) (AIRC3), EC 5.4.99.18
   5-amino-1-(5-phospho-D-ribosyl)imidazole-4-carboxylate <-> 5-phosphoribosyl-5-carboxyaminoimidazole  (cytosol)
   Genes: k141_39_25
   Rhea 13193, 13194; KEGG R07405; MetaNetX MNXR95645

11. Fumarate dependent DHORD (DHORDfum), EC 1.3.98.1
   (S)-Dihydroorotate + Fumarate -> Orotate + Succinate  (cytosol)
   Genes: k141_11_9
   Rhea 30059, 30060; KEGG R01867; MetaNetX MNXR97425

12. Orotate phosphoribosyltransferase (ORPT), EC 2.4.2.10
   Orotidine 5'-phosphate + Diphosphate <-> Orotate + 5-Phospho-alpha-D-ribose 1-diphosphate  (cytosol)
   Genes: k141_33_25 or k141_66_39
   Rhea 10380, 10381; KEGG R01870; MetaNetX MNXR102231

13. Glutamine phosphoribosyldiphosphate amidotransferase (GLUPRT), EC 2.4.2.14
   L-Glutamine + H2O + 5-Phospho-alpha-D-ribose 1-diphosphate -> L-Glutamate + Diphosphate + 5-Phospho-beta-D-ribosylamine  (cytosol)
   Genes: k141_39_34
   Rhea 14905, 14906; KEGG R01072; MetaNetX MNXR100287

14. Phosphoribosylglycinamide synthase (PRAGSr), EC 6.3.4.13
   ATP + Glycine + 5-Phospho-beta-D-ribosylamine <-> ADP + N1-(5-Phospho-D-ribosyl)glycinamide + H+ + Phosphate  (cytosol)
   Genes: k141_39_32
   KEGG R04144; MetaNetX MNXR103139

15. GAR transformylase-T (GART), EC 2.1.2.-
   ATP + Formate + N1-(5-Phospho-D-ribosyl)glycinamide -> ADP + N2-Formyl-N1-(5-phospho-D-ribosyl)glycinamide + H+ + Phosphate  (cytosol)
   Genes: k141_39_51
   Rhea 24829, 24830; KEGG R06974; MetaNetX MNXR100042

16. Aspartate carbamoyltransferase (ASPCT), EC 2.1.3.2
   L-Aspartate + Carbamoyl phosphate -> N-Carbamoyl-L-aspartate + H+ + Phosphate  (cytosol)
   Genes: k141_31_99 or k141_66_45 or (k141_66_44 and k141_66_45)
   Rhea 20013, 20014; KEGG R01397; MetaNetX MNXR96080

17. Dihydroorotase (DHORTS), EC 3.5.2.3
   (S)-Dihydroorotate + H2O <-> N-Carbamoyl-L-aspartate + H+  (cytosol)
   Genes: k141_66_43 or k141_66_45
   Rhea 24296, 24297; KEGG R01993; MetaNetX MNXR97428

18. CTP synthase (glutamine) (CTPS2), EC 6.3.4.2
   ATP + L-Glutamine + H2O + UTP -> ADP + CTP + L-Glutamate + 2 H+ + Phosphate  (cytosol)
   Genes: k141_47_66
   Rhea 26426, 26427; KEGG R00573; MetaNetX MNXR96945

19. Dihydoorotic acid dehydrogenase (quinone8) (DHORD2)
   (S)-Dihydroorotate + Ubiquinone-8 -> Orotate + Ubiquinol-8  (cytosol)
   Genes: k141_11_9 or k141_66_40
   Rhea 28687, 28688; MetaNetX MNXR97418

20. Dihydroorotic acid (menaquinone-8) (DHORD5)
   (S)-Dihydroorotate + Menaquinone 8 -> Menaquinol 8 + Orotate  (cytosol)
   Genes: k141_11_9 or k141_66_40 or (k141_66_40 and k141_66_41)
   Rhea 29199, 29200; MetaNetX MNXR97421

21. Dihydoorotic acid dehydrogenase  irreversible (DHORDi), EC 1.3.99.11
   (S)-Dihydroorotate + O2 -> Hydrogen peroxide + Orotate  (cytosol)
   Genes: k141_66_40 and k141_66_41
   Rhea 15441, 15442; MetaNetX MNXR97426

22. IMP dehydrogenase (IMPD), EC 1.1.1.205
   H2O + IMP + Nicotinamide adenine dinucleotide -> H+ + Nicotinamide adenine dinucleotide - reduced + Xanthosine 5'-phosphate  (cytosol)
   Genes: k141_13_15 or k141_30_7 or (k141_13_15 and k141_30_7)
   Rhea 11708, 11709; KEGG R01130; MetaNetX MNXR100830

23. GMP synthase (GMPS), EC 6.3.5.2
   ATP + Ammonium + Xanthosine 5'-phosphate -> AMP + GMP + 2 H+ + Diphosphate  (cytosol)
   Genes: k141_2_22 or k141_64_16
   Rhea 18301, 18302; KEGG R01230; MetaNetX MNXR100383

24. Guanylate kinase  GMPdATP (GK2), EC 2.7.4.8
   DATP + GMP <-> DADP + GDP  (cytosol)
   Genes: k141_31_101
   MetaNetX MNXR100145

25. GMP synthase (GMPS2), EC 6.3.5.2
   ATP + L-Glutamine + H2O + Xanthosine 5'-phosphate -> AMP + L-Glutamate + GMP + 2 H+ + Diphosphate  (cytosol)
   Genes: k141_2_22 or k141_64_16
   Rhea 11680, 11681; KEGG R01231; MetaNetX MNXR100384

26. Orotidine-5'-phosphate decarboxylase (OMPDC), EC 4.1.1.23
   H+ + Orotidine 5'-phosphate -> CO2 + UMP  (cytosol)
   Genes: k141_66_39 or k141_66_42
   Rhea 11596, 11597; KEGG R00965; MetaNetX MNXR102190

27. Phosphoribosylaminoimidazolesuccinocarboxamide synthase (PRASCSi), EC 6.3.2.6
   5-amino-1-(5-phospho-D-ribosyl)imidazole-4-carboxylate + L-Aspartate + ATP -> (S)-2-[5-Amino-1-(5-phospho-D-ribosyl)imidazole-4-carboxamido]succinate + ADP + H+ + Phosphate  (cytosol)
   Genes: k141_39_50
   Rhea 22628, 22629; KEGG R04591; MetaNetX MNXR108987

28. YUMP synthetase (YUMPS)
   Alpha-D-Ribose 5-phosphate + Uracil <-> H2O + Pseudouridine 5 phosphate  (cytosol)
   Genes: k141_20_36 or k141_30_115 or k141_33_32 or (k141_31_154 and k141_33_32)
   MetaNetX MNXR103310

Genes: k141_31_19, k141_39_100, k141_41_74, k141_33_29, k141_39_25, k141_39_26, k141_31_99, k141_66_45, k141_66_44, k141_47_66, k141_11_9, k141_66_40, k141_66_41, k141_66_43, k141_39_32, k141_39_51, k141_31_101, k141_39_34, k141_2_22, k141_64_16, k141_13_15, k141_30_7, k141_66_39, k141_66_42, k141_33_25, k141_39_33, k141_39_50, k141_39_49, k141_20_36, k141_30_115, k141_33_32, k141_31_154